A KEGG organism pathway
Organism: Rhodococcus aetherivorans (Prokaryotes > Bacteria > Actinomycetota > Rhodococcus)
Genes are placed on KEGG's reference pathway by orthology. The organism may not use every step.

Reaction sequence 1
1. beta-D-Glucose 6-phosphate => D-Glucono-1,5-lactone 6-phosphate. beta-D-Glucose 6-phosphate + NADP+ <=> D-Glucono-1,5-lactone 6-phosphate + NADPH + H+ (R02736, EC 1.1.1.363, 1.1.1.49). Catalysed by glucose-6-phosphate 1-dehydrogenase: AAT18_13245, AAT18_25390. Alternatively: beta-D-Glucose 6-phosphate + NAD+ <=> D-Glucono-1,5-lactone 6-phosphate + NADH + H+ (R10907, EC 1.1.1.363). Catalysed by glucose-6-phosphate 1-dehydrogenase: AAT18_13245, AAT18_25390.
2. D-Glucono-1,5-lactone 6-phosphate => 6-Phospho-D-gluconate. D-Glucono-1,5-lactone 6-phosphate + H2O <=> 6-Phospho-D-gluconate (R02035, EC 3.1.1.31). Catalysed by 6-phosphogluconolactonase: AAT18_13235.
3. 6-Phospho-D-gluconate => D-Ribulose 5-phosphate. 6-Phospho-D-gluconate + NADP+ <=> D-Ribulose 5-phosphate + CO2 + NADPH + H+ (R01528, EC 1.1.1.44). Catalysed by 6-phosphogluconate dehydrogenase: AAT18_14060. Alternatively: 6-Phospho-D-gluconate + NAD+ <=> D-Ribulose 5-phosphate + CO2 + NADH + H+ (R10221, EC 1.1.1.343). Catalysed by 6-phosphogluconate dehydrogenase: AAT18_14060.
4. D-Ribulose 5-phosphate <=> D-Xylulose 5-phosphate (R01529, EC 5.1.3.1). Catalysed by ribulose-phosphate 3-epimerase: AAT18_06585, AAT18_13140.
5. From the product of step 3: D-Ribulose 5-phosphate <=> D-Ribose 5-phosphate. D-Ribose 5-phosphate <=> D-Ribulose 5-phosphate (R01056, EC 5.3.1.6). Catalysed by ribose 5-phosphate isomerase B: AAT18_10880.
6. D-Ribose 5-phosphate + D-Xylulose 5-phosphate <=> Sedoheptulose 7-phosphate + D-Glyceraldehyde 3-phosphate. Sedoheptulose 7-phosphate + D-Glyceraldehyde 3-phosphate <=> D-Ribose 5-phosphate + D-Xylulose 5-phosphate (R01641, EC 2.2.1.1). Catalysed by transketolase: AAT18_04335, AAT18_04340, AAT18_13255.
7. Sedoheptulose 7-phosphate + D-Glyceraldehyde 3-phosphate <=> D-Erythrose 4-phosphate + D-Fructose 6-phosphate (R08575, EC 2.2.1.2). Catalysed by transaldolase: AAT18_13250.
8. D-Erythrose 4-phosphate + D-Xylulose 5-phosphate <=> D-Fructose 6-phosphate + D-Glyceraldehyde 3-phosphate. D-Fructose 6-phosphate + D-Glyceraldehyde 3-phosphate <=> D-Erythrose 4-phosphate + D-Xylulose 5-phosphate (R01067, EC 2.2.1.1). Catalysed by transketolase: AAT18_04335, AAT18_04340, AAT18_13255.
9. D-Fructose 6-phosphate <=> alpha-D-Glucose 6-phosphate. alpha-D-Glucose 6-phosphate <=> D-Fructose 6-phosphate (R13199, EC 5.3.1.9). Catalysed by glucose-6-phosphate isomerase: AAT18_06755, AAT18_24570.
10. alpha-D-Glucose 6-phosphate <=> beta-D-Glucose 6-phosphate (R02739, EC 5.3.1.9). Catalysed by glucose-6-phosphate isomerase: AAT18_06755, AAT18_24570.

Reaction sequence 2
1. alpha-D-Glucose => alpha-D-Glucose 6-phosphate. ATP + alpha-D-Glucose <=> ADP + alpha-D-Glucose 6-phosphate (R01786, EC 2.7.1.2). Catalysed by glucokinase: AAT18_15485, AAT18_22520, AAT18_25445. Alternatively: Polyphosphate + alpha-D-Glucose <=> Polyphosphate + alpha-D-Glucose 6-phosphate (R02189, EC 2.7.1.63). Catalysed by polyphosphate glucokinase: AAT18_12200.
2. alpha-D-Glucose 6-phosphate <=> D-Fructose 6-phosphate. Reaction R13199 (AAT18_06755, AAT18_24570), as in step 9 of reaction sequence 1.
3. D-Fructose 6-phosphate => D-Fructose 1,6-bisphosphate. ATP + D-Fructose 6-phosphate <=> ADP + D-Fructose 1,6-bisphosphate (R00756, EC 2.7.1.11). Catalysed by 6-phosphofructokinase 2: AAT18_13130; ATP-dependent phosphofructokinase / diphosphate-dependent phosphofructokinase: AAT18_16405.
4. D-Fructose 1,6-bisphosphate <=> Glycerone phosphate + D-Glyceraldehyde 3-phosphate (R01068, EC 4.1.2.13). Catalysed by fructose-bisphosphate aldolase, class II: AAT18_20520.
5. Glycerone phosphate <=> D-Glyceraldehyde 3-phosphate. D-Glyceraldehyde 3-phosphate <=> Glycerone phosphate (R01015, EC 5.3.1.1). Catalysed by triosephosphate isomerase (TIM): AAT18_13200.
6. D-Glyceraldehyde 3-phosphate <=> 3-Phospho-D-glyceroyl phosphate. D-Glyceraldehyde 3-phosphate + Orthophosphate + NAD+ <=> 3-Phospho-D-glyceroyl phosphate + NADH + H+ (R01061, EC 1.2.1.12). Catalysed by glyceraldehyde 3-phosphate dehydrogenase (phosphorylating): AAT18_00650, AAT18_13190.
7. 3-Phospho-D-glyceroyl phosphate <=> 3-Phospho-D-glycerate. ATP + 3-Phospho-D-glycerate <=> ADP + 3-Phospho-D-glyceroyl phosphate (R01512, EC 2.7.2.3). Catalysed by phosphoglycerate kinase: pgk (AAT18_13195).
8. 3-Phospho-D-glycerate <=> 2-Phospho-D-glycerate. 2-Phospho-D-glycerate <=> 3-Phospho-D-glycerate (R01518, EC 5.4.2.11). Catalysed by 2,3-bisphosphoglycerate-dependent phosphoglycerate mutase: gpmA (AAT18_19385).
9. 2-Phospho-D-glycerate <=> Phosphoenolpyruvate. 2-Phospho-D-glycerate <=> Phosphoenolpyruvate + H2O (R00658, EC 4.2.1.11). Catalysed by enolase 1/2/3: eno (AAT18_07590).
10. Phosphoenolpyruvate => Pyruvate. ATP + Pyruvate <=> ADP + Phosphoenolpyruvate (R00200, EC 2.7.1.40). Catalysed by pyruvate kinase: AAT18_14410, AAT18_14830.

Reaction sequence 3
1. Acetyl-CoA + Oxaloacetate <=> Citrate. Citrate + CoA <=> Acetyl-CoA + H2O + Oxaloacetate (R00351, EC 2.3.3.1). Catalysed by citrate synthase: AAT18_06185.
2. Citrate => Isocitrate. Citrate <=> cis-Aconitate + H2O (R01325, EC 4.2.1.3). Catalysed by aconitate hydratase A / 2-methylisocitrate dehydratase: acnA (AAT18_13365). Then: Isocitrate <=> cis-Aconitate + H2O (R01900, EC 4.2.1.3). Catalysed by aconitate hydratase A / 2-methylisocitrate dehydratase: acnA. Alternatively: Citrate <=> Isocitrate (R01324, EC 4.2.1.3). Catalysed by aconitate hydratase A / 2-methylisocitrate dehydratase: acnA.
3. Isocitrate => 2-Oxoglutarate. Isocitrate + NADP+ <=> Oxalosuccinate + NADPH + H+ (R01899, EC 1.1.1.42). Catalysed by isocitrate dehydrogenase: AAT18_17705. Then: Oxalosuccinate <=> 2-Oxoglutarate + CO2 (R00268, EC 1.1.1.42). Catalysed by isocitrate dehydrogenase: AAT18_17705. Alternatively: Isocitrate + NADP+ <=> 2-Oxoglutarate + CO2 + NADPH + H+ (R00267, EC 1.1.1.42). Catalysed by isocitrate dehydrogenase: AAT18_17705.
4. 2-Oxoglutarate + Enzyme N6-(lipoyl)lysine => [Dihydrolipoyllysine-residue succinyltransferase] S-succinyldihydrolipoyllysine. 2-Oxoglutarate + Thiamin diphosphate <=> 3-Carboxy-1-hydroxypropyl-ThPP + CO2 (R00621, EC 1.2.4.2). Catalysed by multifunctional 2-oxoglutarate metabolism enzyme: kgd (AAT18_08595). Then: 3-Carboxy-1-hydroxypropyl-ThPP + Enzyme N6-(lipoyl)lysine <=> [Dihydrolipoyllysine-residue succinyltransferase] S-succinyldihydrolipoyllysine + Thiamin diphosphate (R03316, EC 1.2.4.2). Catalysed by multifunctional 2-oxoglutarate metabolism enzyme: kgd. Alternatively: 2-Oxoglutarate + Enzyme N6-(lipoyl)lysine <=> [Dihydrolipoyllysine-residue succinyltransferase] S-succinyldihydrolipoyllysine + CO2 (R01700, EC 1.2.4.2). Catalysed by multifunctional 2-oxoglutarate metabolism enzyme: kgd.
5. [Dihydrolipoyllysine-residue succinyltransferase] S-succinyldihydrolipoyllysine => Succinyl-CoA + Enzyme N6-(dihydrolipoyl)lysine. Succinyl-CoA + Enzyme N6-(dihydrolipoyl)lysine <=> CoA + [Dihydrolipoyllysine-residue succinyltransferase] S-succinyldihydrolipoyllysine (R02570, EC 2.3.1.61). Catalysed by multifunctional 2-oxoglutarate metabolism enzyme: kgd.
6. Enzyme N6-(dihydrolipoyl)lysine => Enzyme N6-(lipoyl)lysine. Enzyme N6-(dihydrolipoyl)lysine + NAD+ <=> Enzyme N6-(lipoyl)lysine + NADH + H+ (R07618, EC 1.8.1.4). Catalysed by dihydrolipoyl dehydrogenase: AAT18_19860, AAT18_22195.
- Alternative to steps 4-5: 2-Oxoglutarate <=> Succinyl-CoA. 2 Reduced ferredoxin + Succinyl-CoA + CO2 + 2 H+ <=> 2 Oxidized ferredoxin + 2-Oxoglutarate + CoA (R01197, EC 1.2.7.11, 1.2.7.3). Catalysed by 2-oxoglutarate/2-oxoacid ferredoxin oxidoreductase subunit alpha: AAT18_24710; 2-oxoglutarate/2-oxoacid ferredoxin oxidoreductase subunit beta: AAT18_24705.
7. Succinyl-CoA <=> Succinate. ATP + Succinate + CoA <=> ADP + Orthophosphate + Succinyl-CoA (R00405, EC 6.2.1.5). Catalysed by succinyl-CoA synthetase alpha subunit: AAT18_06790; succinyl-CoA synthetase beta subunit: AAT18_06785.
8. Succinate <=> Fumarate. Quinone + Succinate <=> Hydroquinone + Fumarate (R02164, EC 1.3.5.1). Catalysed by succinate dehydrogenase flavoprotein subunit: sdhA (AAT18_15070), AAT18_17665; succinate dehydrogenase iron-sulfur subunit: AAT18_15065, AAT18_17670; succinate dehydrogenase cytochrome b subunit: AAT18_17655.
9. Fumarate <=> (S)-Malate. (S)-Malate <=> Fumarate + H2O (R01082, EC 4.2.1.2). Catalysed by fumarate hydratase, class I: AAT18_08200; fumarate hydratase, class II: aspA (AAT18_07815).
10. (S)-Malate => Oxaloacetate. (S)-Malate + NAD+ <=> Oxaloacetate + NADH + H+ (R00342, EC 1.1.1.37). Catalysed by malate dehydrogenase: AAT18_12345. Alternatively: (S)-Malate + Quinone <=> Oxaloacetate + Hydroquinone (R00361, EC 1.1.5.4). Catalysed by malate dehydrogenase (quinone): AAT18_11595.

Reaction sequence 4
1. beta-D-Glucose 6-phosphate => D-Glucono-1,5-lactone 6-phosphate. Reaction R02736 (AAT18_13245, AAT18_25390), as in step 1 of reaction sequence 1.
2. D-Glucono-1,5-lactone 6-phosphate => 6-Phospho-D-gluconate. Reaction R02035 (AAT18_13235), as in step 2 of reaction sequence 1.
3. 6-Phospho-D-gluconate => 2-Dehydro-3-deoxy-6-phospho-D-gluconate. 6-Phospho-D-gluconate <=> 2-Dehydro-3-deoxy-6-phospho-D-gluconate + H2O (R02036, EC 4.2.1.12). Catalysed by phosphogluconate dehydratase: AAT18_25395.
4. 2-Dehydro-3-deoxy-6-phospho-D-gluconate <=> D-Glyceraldehyde 3-phosphate + Pyruvate (R05605, EC 4.1.2.14). Catalysed by 2-dehydro-3-deoxyphosphogluconate aldolase / (4S)-4-hydroxy-2-oxoglutarate aldolase: AAT18_25400.

Reaction sequence 5
1. Glycine + Lipoylprotein <=> [Protein]-S8-aminomethyldihydrolipoyllysine + CO2 (R03425, EC 1.4.4.2). Catalysed by glycine cleavage system P protein (glycine dehydrogenase): AAT18_14120.
2. [Protein]-S8-aminomethyldihydrolipoyllysine + Tetrahydrofolate <=> Dihydrolipoylprotein + 5,10-Methylenetetrahydrofolate + Ammonia (R04125, EC 2.1.2.10). Catalysed by glycine cleavage system T protein (aminomethyltransferase): AAT18_15620.
3. Dihydrolipoylprotein => Lipoylprotein. Dihydrolipoylprotein + NAD+ <=> Lipoylprotein + NADH + H+ (R03815, EC 1.8.1.4). Catalysed by dihydrolipoyl dehydrogenase: AAT18_19860, AAT18_22195.
4. From the substrate of step 2: Glycine + Tetrahydrofolate => Ammonia + 5,10-Methylenetetrahydrofolate. Glycine + Tetrahydrofolate + NAD+ <=> 5,10-Methylenetetrahydrofolate + Ammonia + CO2 + NADH + H+ (R01221, EC 1.4.1.27). Catalysed by glycine cleavage system P protein (glycine dehydrogenase): AAT18_14120; dihydrolipoyl dehydrogenase: AAT18_19860, AAT18_22195; glycine cleavage system T protein (aminomethyltransferase): AAT18_15620; glycine cleavage system H protein: AAT18_14145.

Reaction sequence 6
1. 3-Phospho-D-glycerate => 3-Phosphonooxypyruvate. 3-Phospho-D-glycerate + NAD+ <=> 3-Phosphonooxypyruvate + NADH + H+ (R01513, EC 1.1.1.95). Catalysed by D-3-phosphoglycerate dehydrogenase / 2-oxoglutarate reductase: AAT18_16345.
2. 3-Phosphonooxypyruvate => O-Phospho-L-serine. O-Phospho-L-serine + 2-Oxoglutarate <=> 3-Phosphonooxypyruvate + L-Glutamate (R04173, EC 2.6.1.52). Catalysed by phosphoserine aminotransferase: AAT18_06180.
3. O-Phospho-L-serine => L-Serine. O-Phospho-L-serine + H2O <=> L-Serine + Orthophosphate (R00582, EC 3.1.3.3). Catalysed by phosphoserine phosphatase: AAT18_16565.

Reaction sequence 7
1. Propanoyl-CoA => (S)-Methylmalonyl-CoA. ATP + Propanoyl-CoA + HCO3- <=> ADP + Orthophosphate + (S)-Methylmalonyl-CoA (R01859, EC 6.4.1.3). Catalysed by acetyl-CoA/propionyl-CoA/long-chain acyl-CoA carboxylase, biotin carboxylase, biotin carboxyl carrier protein: AAT18_17380; acetyl-CoA/propionyl-CoA carboxylase carboxyl transferase subunit: AAT18_15870; acyl-CoA carboxylase epsilon subunit: AAT18_17340.
2. (S)-Methylmalonyl-CoA => (R)-Methylmalonyl-CoA. (R)-Methylmalonyl-CoA <=> (S)-Methylmalonyl-CoA (R02765, EC 5.1.99.1). Catalysed by methylmalonyl-CoA/ethylmalonyl-CoA epimerase: AAT18_10290.
3. (R)-Methylmalonyl-CoA <=> Succinyl-CoA (R00833, EC 5.4.99.2). Catalysed by methylmalonyl-CoA mutase: AAT18_13445, AAT18_13450.

Reaction sequence 8
1. L-Serine => O-Acetyl-L-serine. L-Serine + Acetyl-CoA <=> O-Acetyl-L-serine + CoA (R00586, EC 2.3.1.30). Catalysed by serine O-acetyltransferase: AAT18_07485, AAT18_22545.
2. O-Acetyl-L-serine + Hydrogen sulfide => L-Cysteine. O-Acetyl-L-serine + Hydrogen sulfide <=> L-Cysteine + Acetate (R00897, EC 2.5.1.47). Catalysed by cysteine synthase: AAT18_22550.

Reaction sequence 9
1. Acetyl-CoA <=> Acetyl phosphate. Acetyl-CoA + Orthophosphate <=> CoA + Acetyl phosphate (R00230, EC 2.3.1.8). Catalysed by phosphate acetyltransferase: AAT18_20180.
2. Acetyl phosphate <=> Acetate. ATP + Acetate <=> ADP + Acetyl phosphate (R00315, EC 2.7.2.1). Catalysed by acetate kinase: AAT18_20175.

Reaction sequence 10 (genes listed for only part of it)
1. CO2 + D-Ribulose 1,5-bisphosphate => 3-Phospho-D-glycerate. Reaction R00024. No gene is listed for this step.
2. 3-Phospho-D-glycerate <=> 3-Phospho-D-glyceroyl phosphate. Reaction R01512 (pgk), as in step 7 of reaction sequence 2.
3. 3-Phospho-D-glyceroyl phosphate <=> D-Glyceraldehyde 3-phosphate. Reaction R01061 (AAT18_00650, AAT18_13190), as in step 6 of reaction sequence 2.
4. D-Glyceraldehyde 3-phosphate <=> Glycerone phosphate. Reaction R01015 (AAT18_13200), as in step 5 of reaction sequence 2.
5. D-Glyceraldehyde 3-phosphate + Glycerone phosphate <=> D-Fructose 1,6-bisphosphate. Reaction R01068 (AAT18_20520), as in step 4 of reaction sequence 2.
6. D-Fructose 1,6-bisphosphate => D-Fructose 6-phosphate. D-Fructose 1,6-bisphosphate + H2O <=> D-Fructose 6-phosphate + Orthophosphate (R00762, EC 3.1.3.11). Catalysed by fructose-1,6-bisphosphatase II: AAT18_07820.
7. D-Fructose 6-phosphate + D-Glyceraldehyde 3-phosphate <=> D-Erythrose 4-phosphate + D-Xylulose 5-phosphate. Reaction R01067 (AAT18_04335, AAT18_04340, AAT18_13255), as in step 8 of reaction sequence 1.
8. D-Erythrose 4-phosphate + Glycerone phosphate => Sedoheptulose 1,7-bisphosphate. Sedoheptulose 1,7-bisphosphate <=> Glycerone phosphate + D-Erythrose 4-phosphate (R01829, EC 4.1.2.13). Catalysed by fructose-bisphosphate aldolase, class II: AAT18_20520.
9. From the product of step 7: D-Erythrose 4-phosphate + D-Fructose 6-phosphate <=> Sedoheptulose 7-phosphate + D-Glyceraldehyde 3-phosphate. Reaction R08575 (AAT18_13250), as in step 7 of reaction sequence 1.
10. From the product of step 8: Sedoheptulose 1,7-bisphosphate => Sedoheptulose 7-phosphate. Reaction R01845. No gene is listed for this step.
11. Sedoheptulose 7-phosphate + D-Glyceraldehyde 3-phosphate <=> D-Ribose 5-phosphate + D-Xylulose 5-phosphate. Reaction R01641 (AAT18_04335, AAT18_04340, AAT18_13255), as in step 6 of reaction sequence 1.
12. D-Ribose 5-phosphate <=> D-Ribulose 5-phosphate. Reaction R01056 (AAT18_10880), as in step 5 of reaction sequence 1.
13. From the product of step 11: D-Xylulose 5-phosphate <=> D-Ribulose 5-phosphate. Reaction R01529 (AAT18_06585, AAT18_13140), as in step 4 of reaction sequence 1.
14. D-Ribulose 5-phosphate => D-Ribulose 1,5-bisphosphate. Reaction R01523. No gene is listed for this step.

Reaction sequence 11 (genes listed for only part of it)
1. Acetyl-CoA <=> Pyruvate. 2 Reduced ferredoxin + Acetyl-CoA + CO2 + 2 H+ <=> 2 Oxidized ferredoxin + Pyruvate + CoA (R01196, EC 1.2.7.11). Catalysed by 2-oxoglutarate/2-oxoacid ferredoxin oxidoreductase subunit alpha: AAT18_24710; 2-oxoglutarate/2-oxoacid ferredoxin oxidoreductase subunit beta: AAT18_24705.
2. Pyruvate => Phosphoenolpyruvate. ATP + Pyruvate + H2O <=> AMP + Phosphoenolpyruvate + Orthophosphate (R00199, EC 2.7.9.2). Catalysed by pyruvate, water dikinase: AAT18_13135.
3. Phosphoenolpyruvate => Oxaloacetate. Orthophosphate + Oxaloacetate <=> H2O + Phosphoenolpyruvate + CO2 (R00345, EC 4.1.1.31). Catalysed by phosphoenolpyruvate carboxylase: AAT18_13210.
- Alternative to steps 2-3: Pyruvate => Oxaloacetate. ATP + Pyruvate + HCO3- <=> ADP + Orthophosphate + Oxaloacetate (R00344, EC 6.4.1.1). Catalysed by pyruvate carboxylase: AAT18_11225.
4. Oxaloacetate <=> (S)-Malate. Reaction R00342 (AAT18_12345), as in step 10 of reaction sequence 3.
5. (S)-Malate <=> Fumarate. Reaction R01082 (AAT18_08200, aspA), as in step 9 of reaction sequence 3.
6. Fumarate <=> Succinate. Reaction R02164 (sdhA, AAT18_17665, AAT18_15065, AAT18_17670, AAT18_17655), as in step 8 of reaction sequence 3.
7. Succinate <=> Succinyl-CoA. Reaction R00405 (AAT18_06790, AAT18_06785), as in step 7 of reaction sequence 3.
8. Succinyl-CoA <=> 2-Oxoglutarate. Reaction R01197 (AAT18_24710, AAT18_24705), as in the alternative to steps 4-5 of reaction sequence 3.
9. 2-Oxoglutarate <=> Isocitrate. Reaction R00267 (AAT18_17705), as in step 3 of reaction sequence 3.
10. Isocitrate => cis-Aconitate. Reaction R01900 (acnA), as in step 2 of reaction sequence 3.
11. cis-Aconitate => Citrate. Reaction R01325 (acnA), as in step 2 of reaction sequence 3.
12. Citrate => (3S)-Citryl-CoA. Reaction R01322. No gene is listed for this step.
13. (3S)-Citryl-CoA => Oxaloacetate + Acetyl-CoA. Reaction R00354. No gene is listed for this step.

Further reactions
- Acetyl-CoA => Malonyl-CoA. ATP + Acetyl-CoA + HCO3- <=> ADP + Orthophosphate + Malonyl-CoA (R00742, EC 6.4.1.2). Catalysed by acetyl-CoA carboxylase biotin carboxyl carrier protein: AAT18_17080; acetyl-CoA/propionyl-CoA/long-chain acyl-CoA carboxylase, biotin carboxylase, biotin carboxyl carrier protein: AAT18_17380; acetyl-CoA/propionyl-CoA carboxylase carboxyl transferase subunit: AAT18_15870.
- 3-Hydroxypropionyl-CoA => Propenoyl-CoA. 3-Hydroxypropionyl-CoA <=> Propenoyl-CoA + H2O (R03045, EC 4.2.1.17). Catalysed by 3-hydroxyacyl-CoA dehydrogenase / enoyl-CoA hydratase / 3-hydroxybutyryl-CoA epimerase: AAT18_02445, AAT18_05480.
- 2-Methylfumaryl-CoA <=> 3-Methylfumaryl-CoA (R09283, EC 5.4.1.3). Catalysed by 2-methylfumaryl-CoA isomerase: AAT18_25020, AAT18_25220.
- Crotonoyl-CoA <=> (S)-3-Hydroxybutanoyl-CoA. (S)-3-Hydroxybutanoyl-CoA <=> Crotonoyl-CoA + H2O (R03026, EC 4.2.1.150, 4.2.1.17). Catalysed by short-chain-enoyl-CoA hydratase: AAT18_06425, AAT18_13620; 3-hydroxyacyl-CoA dehydrogenase / enoyl-CoA hydratase / 3-hydroxybutyryl-CoA epimerase: AAT18_02445, AAT18_05480.
- (S)-3-Hydroxybutanoyl-CoA <=> Acetoacetyl-CoA. (S)-3-Hydroxybutanoyl-CoA + NAD+ <=> Acetoacetyl-CoA + NADH + H+ (R01975, EC 1.1.1.35). Catalysed by 3-hydroxyacyl-CoA dehydrogenase / enoyl-CoA hydratase / 3-hydroxybutyryl-CoA epimerase: AAT18_02445, AAT18_05480.
- Acetoacetyl-CoA <=> Acetyl-CoA. 2 Acetyl-CoA <=> CoA + Acetoacetyl-CoA (R00238, EC 2.3.1.16, 2.3.1.9). Catalysed by acetyl-CoA C-acetyltransferase: AAT18_02440, AAT18_04045, AAT18_04125, AAT18_04160, AAT18_04395, AAT18_05525, AAT18_07225, AAT18_09780, AAT18_10295, AAT18_21960, AAT18_22420, AAT18_24070, AAT18_24250, AAT18_24985, AAT18_25025, AAT18_25185, AAT18_26160.
- (2S)-Ethylmalonyl-CoA <=> (2R)-Ethylmalonyl-CoA (R09979, EC 5.1.99.1). Catalysed by methylmalonyl-CoA/ethylmalonyl-CoA epimerase: AAT18_10290.
- Hydrogen peroxide => Oxygen. 2 Hydrogen peroxide <=> Oxygen + 2 H2O (R00009, EC 1.11.1.6). Catalysed by catalase: AAT18_03020, AAT18_20385, AAT18_26355.
- Glycine => L-Serine. 5,10-Methylenetetrahydrofolate + Glycine + H2O <=> Tetrahydrofolate + L-Serine (R00945, EC 2.1.2.1). Catalysed by glycine hydroxymethyltransferase: AAT18_07750.
- (S)-Malate <=> Pyruvate. (S)-Malate + NAD+ <=> Pyruvate + CO2 + NADH + H+ (R00214, EC 1.1.1.38). Catalysed by malate dehydrogenase (oxaloacetate-decarboxylating): AAT18_08565.
- Acetate => Acetyl-CoA. ATP + Acetate + CoA <=> AMP + Diphosphate + Acetyl-CoA (R00235, EC 6.2.1.1). Catalysed by acetyl-CoA synthetase: AAT18_03245, AAT18_11570, AAT18_14800.
- 10-Formyltetrahydrofolate => 5,10-Methenyltetrahydrofolate. 5,10-Methenyltetrahydrofolate + H2O <=> 10-Formyltetrahydrofolate + H+ (R01655, EC 3.5.4.9). Catalysed by methylenetetrahydrofolate dehydrogenase (NADP+) / methenyltetrahydrofolate cyclohydrolase: AAT18_17725.
- 5,10-Methenyltetrahydrofolate => 5,10-Methylenetetrahydrofolate. 5,10-Methylenetetrahydrofolate + NADP+ <=> 5,10-Methenyltetrahydrofolate + NADPH (R01220, EC 1.5.1.5). Catalysed by methylenetetrahydrofolate dehydrogenase (NADP+) / methenyltetrahydrofolate cyclohydrolase: AAT18_17725.
- 5,10-Methylenetetrahydrofolate => 5-Methyltetrahydrofolate. 5-Methyltetrahydrofolate + NAD+ <=> 5,10-Methylenetetrahydrofolate + NADH + H+ (R07168, EC 1.5.1.54). Catalysed by methylenetetrahydrofolate reductase (NADH): AAT18_15435.
- Propanoyl-CoA => Propenoyl-CoA. Propanoyl-CoA + Oxygen <=> Propenoyl-CoA + Hydrogen peroxide (R12356, EC 1.3.3.6). Catalysed by acyl-CoA oxidase: AAT18_19235.
- 3-Oxopropanoate => Acetyl-CoA. 3-Oxopropanoate + CoA + NAD+ <=> Acetyl-CoA + CO2 + NADH + H+ (R00705, EC 1.2.1.18, 1.2.1.27). Catalysed by malonate-semialdehyde dehydrogenase (acetylating) / methylmalonate-semialdehyde dehydrogenase: AAT18_10030.
- 3-Oxopropanoate => Acetyl-CoA. 3-Oxopropanoate + CoA + NADP+ <=> Acetyl-CoA + CO2 + NADPH + H+ (R00706, EC 1.2.1.18). Catalysed by malonate-semialdehyde dehydrogenase (acetylating) / methylmalonate-semialdehyde dehydrogenase: AAT18_10030.
- D-Ribose 5-phosphate <=> 5-Phospho-alpha-D-ribose 1-diphosphate. ATP + D-Ribose 5-phosphate <=> AMP + 5-Phospho-alpha-D-ribose 1-diphosphate (R01049, EC 2.7.6.1). Catalysed by ribose-phosphate pyrophosphokinase: AAT18_07340.
- (Z)-But-2-ene-1,2,3-tricarboxylate <=> (2S,3R)-3-Hydroxybutane-1,2,3-tricarboxylate. (2S,3R)-3-Hydroxybutane-1,2,3-tricarboxylate <=> (Z)-But-2-ene-1,2,3-tricarboxylate + H2O (R04425, EC 4.2.1.99). Catalysed by aconitate hydratase A / 2-methylisocitrate dehydratase: acnA.
- (S)-Malate <=> Acetyl-CoA + Glyoxylate. (S)-Malate + CoA <=> Acetyl-CoA + H2O + Glyoxylate (R00472, EC 2.3.3.9). Catalysed by malate synthase: AAT18_14105.
- Pyruvate => Acetyl-CoA. Pyruvate + CoA + NAD+ <=> Acetyl-CoA + CO2 + NADH + H+ (R00209, EC 1.2.1.104). Catalysed by pyruvate dehydrogenase E1 component subunit alpha: AAT18_14795; pyruvate dehydrogenase E1 component subunit beta: AAT18_14790; pyruvate dehydrogenase E1 component: AAT18_15845; dihydrolipoyl dehydrogenase: AAT18_19860, AAT18_22195; pyruvate dehydrogenase E2 component (dihydrolipoyllysine-residue acetyltransferase): AAT18_14785, AAT18_15630, AAT18_22200.
- Butanoyl-CoA => Crotonoyl-CoA. Butanoyl-CoA + FAD <=> FADH2 + Crotonoyl-CoA (R01175, EC 1.3.3.6). Catalysed by acyl-CoA oxidase: AAT18_19235.
- (S)-3-Hydroxybutanoyl-CoA <=> Acetoacetyl-CoA. (S)-3-Hydroxybutanoyl-CoA + NADP+ <=> Acetoacetyl-CoA + NADPH + H+ (R01976, EC 1.1.1.157). Catalysed by 3-hydroxybutyryl-CoA dehydrogenase: AAT18_06465, AAT18_19760, AAT18_23320, AAT18_23775.
- 2-Oxoglutarate => Succinyl-CoA. 2-Oxoglutarate + CoA + NAD+ <=> Succinyl-CoA + CO2 + NADH + H+ (R08549, EC 1.2.1.105). Catalysed by dihydrolipoyl dehydrogenase: AAT18_19860, AAT18_22195; multifunctional 2-oxoglutarate metabolism enzyme: kgd.
- alpha-D-Glucose 6-phosphate <=> beta-D-Fructose 6-phosphate (R02740, EC 5.3.1.9). Catalysed by glucose-6-phosphate isomerase: AAT18_06755, AAT18_24570.
- L-Serine => Ammonia + Pyruvate. L-Serine <=> Pyruvate + Ammonia (R00220, EC 4.3.1.19). Catalysed by threonine dehydratase: AAT18_15235.
- D-Gluconic acid => 6-Phospho-D-gluconate. ATP + D-Gluconic acid <=> ADP + 6-Phospho-D-gluconate (R01737, EC 2.7.1.12). Catalysed by gluconokinase: AAT18_16705.
- Formaldehyde => Formate. 2 Formaldehyde + H2O <=> Formate + Methanol (R00614, EC 1.2.98.1). Catalysed by formaldehyde dismutase / methanol dehydrogenase: AAT18_18670.
- Formaldehyde => Formate. S-(Hydroxymethyl)glutathione + NAD+ <=> S-Formylglutathione + NADH + H+ (R06983, EC 1.1.1.284). Catalysed by S-(hydroxymethyl)glutathione dehydrogenase / alcohol dehydrogenase: AAT18_13615, AAT18_15885.
- Links beta-D-Glucose and D-Glucono-1,5-lactone. beta-D-Glucose + NAD+ <=> D-Glucono-1,5-lactone + NADH + H+ (R01520, EC 1.1.1.47). Catalysed by glucose 1-dehydrogenase: AAT18_23670.
- Links beta-D-Glucose and D-Glucono-1,5-lactone. beta-D-Glucose + NADP+ <=> D-Glucono-1,5-lactone + NADPH + H+ (R01521, EC 1.1.1.47). Catalysed by glucose 1-dehydrogenase: AAT18_23670.

This pathway is Carbon metabolism - Rhodococcus aetherivorans.
KEGG pathway rav01200
Class: Pathway map

Carbon metabolism is the most basic aspect of life. This map presents an overall view of central carbon metabolism, where the number of carbons is shown for each compound denoted by a circle, excluding a cofactor (CoA, CoM, THF, or THMPT) that is replaced by an asterisk. The map contains carbon utilization pathways of glycolysis (map00010), pentose phosphate pathway (map00030), and citrate cycle (map00020), and six known carbon fixation pathways (map00710 and map00720) as well as some pathways of methane metabolism (map00680). The six carbon fixation pathways are: (1) reductive pentose phosphate cycle (Calvin cycle) in plants and cyanobacteria that perform oxygenic photosynthesis, (2) reductive citrate cycle in photosynthetic green sulfur bacteria and some chemolithoautotrophs, (3) 3-hydroxypropionate bi-cycle in photosynthetic green nonsulfur bacteria, two variants of 4-hydroxybutyrate pathways in Crenarchaeota called (4) hydroxypropionate-hydroxybutyrate cycle and (5) dicarboxylate-hydroxybutyrate cycle, and (6) reductive acetyl-CoA pathway in methanogenic bacteria.

Modules complete in this genome
- Serine biosynthesis, glycerate-3P => serine (M00020)
- Cysteine biosynthesis, serine => cysteine (M00021)
- Citrate cycle, first carbon oxidation, oxaloacetate => 2-oxoglutarate (M00010)
- Citrate cycle, second carbon oxidation, 2-oxoglutarate => oxaloacetate (M00011)
- Glycolysis, core module involving three-carbon compounds (M00002)
- Pentose phosphate pathway (Pentose phosphate cycle) (M00004)
- PRPP biosynthesis, ribose-5P => PRPP (M00005)
- Pentose phosphate pathway, oxidative phase, glucose-6P => ribulose-5P (M00006)
- Glycolysis (Embden-Meyerhof pathway), glucose => pyruvate (M00001)
- Pentose phosphate pathway, non-oxidative phase, fructose-6P => ribose-5P (M00007)
- Entner-Doudoroff pathway, glucose-6P => glyceraldehyde-3P + pyruvate (M00008)
- Citrate cycle (TCA cycle, Krebs cycle) (M00009)
- Propanoyl-CoA metabolism, propanoyl-CoA => succinyl-CoA (M00741)
- Glycine cleavage system (M00621)
- Phosphate acetyltransferase-acetate kinase pathway, acetyl-CoA => acetate (M00579)
- CAM (Crassulacean acid metabolism), dark (M00168)
- Pyruvate oxidation, pyruvate => acetyl-CoA (M00307)
